# Metabolic pathways - Chelonoidis abingdonii (Abingdon island giant tortoise) (part 4 of 15)
KEGG pathway cabi01100
Organism: Chelonoidis abingdonii (Abingdon island giant tortoise) (Eukaryotes > Animals > Reptiles > Testudines)
Genes are placed on KEGG's reference pathway by orthology. The organism may not use every step.

[C19-Steroid hormone biosynthesis (androgen backdoor pathway), pregnenolone => androsterone => dihydrotestosterone (module M00977, complete in this genome)]
Step 4: 5alpha-Pregnan-17alpha-ol-3,20-dione <=> 5alpha-Pregnane-3alpha,17alpha-diol-20-one. 5alpha-Pregnan-17alpha-ol-3,20-dione + NADH + H+ <=> 5alpha-Pregnane-3alpha,17alpha-diol-20-one + NAD+ (R13216, EC 1.1.1.239). Catalysed by 17beta-estradiol 17-dehydrogenase / all-trans-retinol dehydrogenase (NAD+) / 3alpha(17beta)-hydroxysteroid dehydrogenase (NAD+): HSD17B6 (116827724).
Step 5: 5alpha-Pregnane-3alpha,17alpha-diol-20-one <=> Androsterone. 5alpha-Pregnane-3alpha,17alpha-diol-20-one + [Reduced NADPH---hemoprotein reductase] + Oxygen <=> Androsterone + Acetate + [Oxidized NADPH---hemoprotein reductase] + H2O (R13218, EC 1.14.14.32). Catalysed by steroid 17alpha-monooxygenase / 17alpha-hydroxyprogesterone deacetylase: CYP17A1.
Step 6: Androsterone <=> Androstan-3alpha,17beta-diol. Androstan-3alpha,17beta-diol + NAD+ <=> Androsterone + NADH + H+ (R13039, EC 1.1.1.51, 1.1.1.-). Catalysed by aldo-keto reductase family 1 member C3: 116815619; hydroxysteroid 17beta dehydrogenase 11: 116836569. Alternatively: Androsterone + NADPH + H+ <=> Androstan-3alpha,17beta-diol + NADP+ (R13219, EC 1.1.1.51, 1.1.1.64). Catalysed by aldo-keto reductase family 1 member C3: 116815619; testosterone 17beta-dehydrogenase (NADP+): HSD17B3 (116829331).
Step 7: Androstan-3alpha,17beta-diol <=> Dihydrotestosterone. Androstan-3alpha,17beta-diol + NAD+ <=> Dihydrotestosterone + NADH + H+ (R04330, EC 1.1.1.239, 1.1.1.-). Catalysed by 17beta-estradiol 17-dehydrogenase / all-trans-retinol dehydrogenase (NAD+) / 3alpha(17beta)-hydroxysteroid dehydrogenase (NAD+): HSD17B6; 11-cis-retinol dehydrogenase / 3alpha-hydroxysteroid dehydrogenase: RDH5 (116827762); retinol dehydrogenase / 3alpha-hydroxysteroid dehydrogenase: DHRS9 (116819317).

[Ubiquinone biosynthesis, eukaryotes, 4-hydroxybenzoate + polyprenyl-PP => ubiquinone (module M00128, complete in this genome)]
Step 1: 4-Hydroxybenzoate + all-trans-Polyprenyl diphosphate <=> 4-Hydroxy-3-polyprenylbenzoate. all-trans-Polyprenyl diphosphate + 4-Hydroxybenzoate <=> 4-Hydroxy-3-polyprenylbenzoate + Diphosphate (R05000, EC 2.5.1.39). Catalysed by 4-hydroxybenzoate polyprenyltransferase: COQ2 (116836662).
Step 2: 4-Hydroxy-3-polyprenylbenzoate <=> 3,4-Dihydroxy-5-polyprenylbenzoate. 4-Hydroxy-3-polyprenylbenzoate + 2 Reduced [2Fe-2S] ferredoxin + Oxygen + 2 H+ <=> 3,4-Dihydroxy-5-polyprenylbenzoate + 2 Oxidized [2Fe-2S] ferredoxin + H2O (R08770, EC 1.14.15.45). Catalysed by 4-hydroxy-3-polyprenylbenzoate 5-hydroxylase / 2-methoxy-6-polyprenylphenol 4-hydroxylase: COQ6 (116837503).
Step 3: 3,4-Dihydroxy-5-polyprenylbenzoate <=> 3-Methoxy-4-hydroxy-5-polyprenylbenzoate. 3,4-Dihydroxy-5-polyprenylbenzoate + S-Adenosyl-L-methionine <=> 3-Methoxy-4-hydroxy-5-polyprenylbenzoate + S-Adenosyl-L-homocysteine (R08771, EC 2.1.1.114). Catalysed by polyprenyldihydroxybenzoate methyltransferase / 3-demethylubiquinol 3-O-methyltransferase: COQ3 (116824666).
Step 4: 3-Methoxy-4-hydroxy-5-polyprenylbenzoate <=> 2-Polyprenyl-6-methoxyphenol. 3-Methoxy-4-hydroxy-5-polyprenylbenzoate <=> 2-Polyprenyl-6-methoxyphenol + CO2 (R08772, EC 4.1.1.130). Catalysed by 4-hydroxy-3-methoxy-5-polyprenylbenzoate decarboxylase: COQ4 (116835173).
Step 5: 2-Polyprenyl-6-methoxyphenol <=> 2-Methoxy-6-all-trans-polyprenyl-1,4-benzoquinol. 2-Polyprenyl-6-methoxyphenol + 2 Reduced [2Fe-2S] ferredoxin + Oxygen + 2 H+ <=> 2-Methoxy-6-all-trans-polyprenyl-1,4-benzoquinol + 2 Oxidized [2Fe-2S] ferredoxin + H2O (R13426, EC 1.14.15.46). Catalysed by 4-hydroxy-3-polyprenylbenzoate 5-hydroxylase / 2-methoxy-6-polyprenylphenol 4-hydroxylase: COQ6.
Step 6: 2-Methoxy-6-all-trans-polyprenyl-1,4-benzoquinol <=> 5-Methoxy-2-methyl-3-(all-trans-polyprenyl)benzene-1,4-diol. S-Adenosyl-L-methionine + 2-Methoxy-6-all-trans-polyprenyl-1,4-benzoquinol <=> S-Adenosyl-L-homocysteine + 5-Methoxy-2-methyl-3-(all-trans-polyprenyl)benzene-1,4-diol (R09737, EC 2.1.1.201). Catalysed by 2-methoxy-6-polyprenyl-1,4-benzoquinol methylase: COQ5 (116820916).
Step 7: 5-Methoxy-2-methyl-3-(all-trans-polyprenyl)benzene-1,4-diol => 2-Polyprenyl-3-methyl-6-methoxy-1,4-benzoquinone. Reaction R13456. No gene is listed for this step.
Step 8: 2-Polyprenyl-3-methyl-6-methoxy-1,4-benzoquinone <=> 2-Polyprenyl-3-methyl-5-hydroxy-6-methoxy-1,4-benzoquinone. 2-Polyprenyl-3-methyl-6-methoxy-1,4-benzoquinone + NADH + Oxygen <=> 2-Polyprenyl-3-methyl-5-hydroxy-6-methoxy-1,4-benzoquinone + NAD+ + H2O (R13408, EC 1.14.13.253). Catalysed by 3-demethoxyubiquinone 3-hydroxylase (NADH): COQ7 (116836520).
Step 9: 2-Polyprenyl-3-methyl-5-hydroxy-6-methoxy-1,4-benzoquinone <=> Ubiquinone. 2-Polyprenyl-3-methyl-5-hydroxy-6-methoxy-1,4-benzoquinone + S-Adenosyl-L-methionine <=> Ubiquinone + S-Adenosyl-L-homocysteine (R08781, EC 2.1.1.64). Catalysed by polyprenyldihydroxybenzoate methyltransferase / 3-demethylubiquinol 3-O-methyltransferase: COQ3.

[Ascorbate biosynthesis, animals, glucose-1P => ascorbate (module M00129, complete in this genome)]
Step 1: D-Glucose 1-phosphate <=> UDP-glucose. UTP + D-Glucose 1-phosphate <=> Diphosphate + UDP-glucose (R00289, EC 2.7.7.9). Catalysed by UTP--glucose-1-phosphate uridylyltransferase: UGP2 (116815177).
Step 2: UDP-glucose <=> UDP-glucuronate. Reaction R00286 (UGDH), as in step 1 of module M00014.
Step 3: UDP-glucuronate <=> beta-D-Glucuronoside. Reaction R01383 (116822449, 116822451, 116822453, 116822454, 116834488), as in step 2 of module M00014.
Step 4: beta-D-Glucuronoside <=> D-Glucuronate. Reaction R01478 (GUSB, KL), as in step 3 of module M00014.
Step 5: D-Glucuronate <=> L-Gulonate. Reaction R01481 (AKR1A1), as in step 4 of module M00014.
Step 6: L-Gulonate <=> L-Gulono-1,4-lactone. L-Gulono-1,4-lactone + H2O <=> L-Gulonate (R02933, EC 3.1.1.17). Catalysed by gluconolactonase: 116830154, 116830155.
Step 7: L-Gulono-1,4-lactone => Ascorbate. L-Gulono-1,4-lactone + Oxygen <=> L-xylo-Hexulonolactone + Hydrogen peroxide (R03184, EC 1.1.3.8). Catalysed by L-gulonolactone oxidase: 116837372. Then: Ascorbate <=> L-xylo-Hexulonolactone (R00647). Non-enzymatic. Alternatively: L-Gulono-1,4-lactone + Oxygen <=> Ascorbate + Hydrogen peroxide (R10053, EC 1.1.3.8). Catalysed by L-gulonolactone oxidase: 116837372.

[Tryptophan metabolism, tryptophan => kynurenine => 2-aminomuconate (module M00038, complete in this genome)]
Step 1: L-Tryptophan <=> L-Formylkynurenine. Reaction R00678 (TDO2, 116821428, 116821432), as in step 1 of module M00912.
Step 2: L-Formylkynurenine <=> L-Kynurenine. Reaction R01959 (AFMID), as in step 2 of module M00912.
Step 3: L-Kynurenine <=> 3-Hydroxy-L-kynurenine. Reaction R01960 (KMO), as in step 3 of module M00912.
Step 4: 3-Hydroxy-L-kynurenine <=> 3-Hydroxyanthranilate. Reaction R02668 (KYNU), as in step 4 of module M00912.
Step 5: 3-Hydroxyanthranilate <=> 2-Amino-3-carboxymuconate semialdehyde. Reaction R02665 (HAAO), as in step 5 of module M00912.
Step 6: 2-Amino-3-carboxymuconate semialdehyde <=> 2-Aminomuconate semialdehyde. 2-Amino-3-carboxymuconate semialdehyde <=> 2-Aminomuconate semialdehyde + CO2 (R04323, EC 4.1.1.45). Catalysed by aminocarboxymuconate-semialdehyde decarboxylase: ACMSD (116826046).
Step 7: 2-Aminomuconate semialdehyde <=> 2-Aminomuconate. 2-Aminomuconate semialdehyde + NAD+ + H2O <=> 2-Aminomuconate + H+ + NADH (R03889, EC 1.2.1.32). Catalysed by aminomuconate-semialdehyde dehydrogenase: ALDH8A1 (116827493).

[C5 isoprenoid biosynthesis, mevalonate pathway (module M00095, complete in this genome)]
Step 1: Acetyl-CoA <=> Acetoacetyl-CoA. Reaction R00238 (ACAT2, ACAT1, ACAA2, HADHB, ACAA1), as in step 28 of module M00087.
Step 2: Acetoacetyl-CoA + Acetyl-CoA <=> (S)-3-Hydroxy-3-methylglutaryl-CoA. (S)-3-Hydroxy-3-methylglutaryl-CoA + CoA <=> Acetyl-CoA + H2O + Acetoacetyl-CoA (R01978, EC 2.3.3.10). Catalysed by hydroxymethylglutaryl-CoA synthase: HMGCS2 (116823632), HMGCS1 (116825096).
Step 3: (S)-3-Hydroxy-3-methylglutaryl-CoA <=> (R)-Mevalonate. (R)-Mevalonate + CoA + 2 NADP+ <=> (S)-3-Hydroxy-3-methylglutaryl-CoA + 2 NADPH + 2 H+ (R02082, EC 1.1.1.34). Catalysed by hydroxymethylglutaryl-CoA reductase (NADPH): HMGCR (116816474).
Step 4: (R)-Mevalonate <=> (R)-5-Phosphomevalonate. ATP + (R)-Mevalonate <=> ADP + (R)-5-Phosphomevalonate (R02245, EC 2.7.1.36). Catalysed by mevalonate kinase: MVK (116839483).
Step 5: (R)-5-Phosphomevalonate <=> (R)-5-Diphosphomevalonate. ATP + (R)-5-Phosphomevalonate <=> ADP + (R)-5-Diphosphomevalonate (R03245, EC 2.7.4.2). Catalysed by phosphomevalonate kinase: PMVK (116830131).
Step 6: (R)-5-Diphosphomevalonate <=> Isopentenyl diphosphate. ATP + (R)-5-Diphosphomevalonate <=> ADP + Orthophosphate + Isopentenyl diphosphate + CO2 (R01121, EC 4.1.1.33). Catalysed by diphosphomevalonate decarboxylase: MVD (116815689).
Step 7: Isopentenyl diphosphate <=> Dimethylallyl diphosphate (R01123, EC 5.3.3.2). Catalysed by isopentenyl-diphosphate Delta-isomerase: IDI1 (116825831).

[Steroid hormone biosynthesis, cholesterol => pregnenolone => progesterone (module M00107, complete in this genome)]
Step 1: Cholesterol <=> 20alpha-Hydroxycholesterol. Cholesterol + Oxygen + 2 H+ + 2 Reduced adrenal ferredoxin <=> 20alpha-Hydroxycholesterol + H2O + 2 Oxidized adrenal ferredoxin (R01454, EC 1.14.15.6). Catalysed by cholesterol monooxygenase (side-chain-cleaving): CYP11A1 (116821105).
Step 2: 20alpha-Hydroxycholesterol <=> 20alpha,22beta-Dihydroxycholesterol. 20alpha-Hydroxycholesterol + Oxygen + 2 Reduced adrenal ferredoxin + 2 H+ <=> 20alpha,22beta-Dihydroxycholesterol + H2O + 2 Oxidized adrenal ferredoxin (R04854, EC 1.14.15.6). Catalysed by cholesterol monooxygenase (side-chain-cleaving): CYP11A1.
Step 3: From the substrate of step 1: Cholesterol <=> 22(R)-Hydroxycholesterol. Cholesterol + Oxygen + 2 Reduced adrenal ferredoxin + 2 H+ <=> 22(R)-Hydroxycholesterol + H2O + 2 Oxidized adrenal ferredoxin (R02723, EC 1.14.15.6). Catalysed by cholesterol monooxygenase (side-chain-cleaving): CYP11A1.
Step 4: 22(R)-Hydroxycholesterol <=> 20alpha,22beta-Dihydroxycholesterol. 22(R)-Hydroxycholesterol + Oxygen + 2 Reduced adrenal ferredoxin + 2 H+ <=> 20alpha,22beta-Dihydroxycholesterol + H2O + 2 Oxidized adrenal ferredoxin (R04855, EC 1.14.15.6). Catalysed by cholesterol monooxygenase (side-chain-cleaving): CYP11A1.
Step 5: 20alpha,22beta-Dihydroxycholesterol <=> Pregnenolone. 20alpha,22beta-Dihydroxycholesterol + Oxygen + 2 Reduced adrenal ferredoxin + 2 H+ <=> 4-Methylpentanal + Pregnenolone + 2 H2O + 2 Oxidized adrenal ferredoxin (R03933, EC 1.14.15.6). Catalysed by cholesterol monooxygenase (side-chain-cleaving): CYP11A1.
Step 6: Pregnenolone <=> Progesterone. Pregnenolone + NAD+ <=> Progesterone + NADH + H+ (R02216, EC 1.1.1.145, 5.3.3.1). Catalysed by 3beta-hydroxy-Delta5-steroid dehydrogenase / steroid Delta-isomerase: 116817817.

[C19/C18-Steroid hormone biosynthesis, pregnenolone => androstenedione => estrone (module M00110, complete in this genome)]
Step 1: Pregnenolone <=> 17alpha-Hydroxypregnenolone. Reaction R03783 (CYP17A1), as in step 1 of module M00977.
Step 2: 17alpha-Hydroxypregnenolone <=> Dehydroepiandrosterone. 17alpha-Hydroxypregnenolone + [Reduced NADPH---hemoprotein reductase] + Oxygen <=> Dehydroepiandrosterone + Acetate + [Oxidized NADPH---hemoprotein reductase] + H2O (R08517, EC 1.14.14.32). Catalysed by steroid 17alpha-monooxygenase / 17alpha-hydroxyprogesterone deacetylase: CYP17A1.
Step 3: Dehydroepiandrosterone <=> Androstenedione. Dehydroepiandrosterone + NAD+ <=> Androstenedione + NADH + H+ (R01837, EC 1.1.1.145, 5.3.3.1). Catalysed by 3beta-hydroxy-Delta5-steroid dehydrogenase / steroid Delta-isomerase: 116817817.
Step 4: Androstenedione <=> 19-Hydroxyandrost-4-ene-3,17-dione. Androstenedione + [Reduced NADPH---hemoprotein reductase] + Oxygen <=> 19-Hydroxyandrost-4-ene-3,17-dione + [Oxidized NADPH---hemoprotein reductase] + H2O (R01840, EC 1.14.14.14). Catalysed by aromatase: CYP19A1 (116823795).
Step 5: 19-Hydroxyandrost-4-ene-3,17-dione <=> 19-Oxoandrost-4-ene-3,17-dione. 19-Hydroxyandrost-4-ene-3,17-dione + [Reduced NADPH---hemoprotein reductase] + Oxygen <=> 19-Oxoandrost-4-ene-3,17-dione + [Oxidized NADPH---hemoprotein reductase] + 2 H2O (R04759, EC 1.14.14.14). Catalysed by aromatase: CYP19A1.
Step 6: 19-Oxoandrost-4-ene-3,17-dione <=> Estrone. 19-Oxoandrost-4-ene-3,17-dione + Oxygen + [Reduced NADPH---hemoprotein reductase] <=> Estrone + Formate + [Oxidized NADPH---hemoprotein reductase] + H2O (R02351, EC 1.14.14.14). Catalysed by aromatase: CYP19A1.

[Pyrimidine degradation, uracil => beta-alanine, thymine => 3-aminoisobutanoate (module M00046, complete in this genome)]
Step 1: Uracil <=> 5,6-Dihydrouracil. 5,6-Dihydrouracil + NADP+ <=> Uracil + NADPH + H+ (R00978, EC 1.3.1.2). Catalysed by dihydropyrimidine dehydrogenase (NADP+): DPYD (116826931).
Step 2: 5,6-Dihydrouracil <=> 3-Ureidopropionate. 5,6-Dihydrouracil + H2O <=> 3-Ureidopropionate (R02269, EC 3.5.2.2). Catalysed by dihydropyrimidinase: DPYS (116828301).
Step 3: 3-Ureidopropionate <=> beta-Alanine. 3-Ureidopropionate + H2O <=> beta-Alanine + CO2 + Ammonia (R00905, EC 3.5.1.6). Catalysed by beta-ureidopropionase: UPB1 (116837136).
Step 4: New starting compound: Thymine <=> (R)-5,6-Dihydrothymine. (R)-5,6-Dihydrothymine + NADP+ <=> Thymine + NADPH + H+ (R01415, EC 1.3.1.2). Catalysed by dihydropyrimidine dehydrogenase (NADP+): DPYD.
Step 5: (R)-5,6-Dihydrothymine <=> (R)-3-Ureidoisobutyrate. (R)-5,6-Dihydrothymine + H2O <=> (R)-3-Ureidoisobutyrate (R03055, EC 3.5.2.2). Catalysed by dihydropyrimidinase: DPYS.
Step 6: (R)-3-Ureidoisobutyrate <=> (R)-3-Amino-2-methylpropanoate. (R)-3-Ureidoisobutyrate + H2O <=> (R)-3-Amino-2-methylpropanoate + CO2 + Ammonia (R04666, EC 3.5.1.6). Catalysed by beta-ureidopropionase: UPB1.

[Tyrosine degradation, tyrosine => homogentisate (module M00044, complete in this genome)]
Step 1: L-Tyrosine <=> 3-(4-Hydroxyphenyl)pyruvate. L-Tyrosine + 2-Oxoglutarate <=> 3-(4-Hydroxyphenyl)pyruvate + L-Glutamate (R00734, EC 2.6.1.1, 2.6.1.5). Catalysed by tyrosine aminotransferase: TAT; aspartate aminotransferase, cytoplasmic: GOT1 (116815624), GOT1L1 (116828575); aspartate aminotransferase, mitochondrial: GOT2 (116826985). Alternatively: L-Tyrosine + H2O + Oxygen <=> 3-(4-Hydroxyphenyl)pyruvate + Ammonia + Hydrogen peroxide (R00729, EC 1.4.3.2). Catalysed by L-amino-acid oxidase: 116819430, 116820392, 116820393, 116820394.
Step 2: 3-(4-Hydroxyphenyl)pyruvate <=> Homogentisate. 3-(4-Hydroxyphenyl)pyruvate + Oxygen <=> Homogentisate + CO2 (R02521, EC 1.13.11.27). Catalysed by 4-hydroxyphenylpyruvate dioxygenase: HPD (116836729).
Step 3: Homogentisate <=> 4-Maleylacetoacetate. Homogentisate + Oxygen <=> 4-Maleylacetoacetate (R02519, EC 1.13.11.5). Catalysed by homogentisate 1,2-dioxygenase: HGD (116827977).
Step 4: 4-Maleylacetoacetate <=> 4-Fumarylacetoacetate (R03181, EC 5.2.1.2). Catalysed by maleylacetoacetate isomerase: GSTZ1 (116837471).
Step 5: 4-Fumarylacetoacetate <=> Acetoacetate + Fumarate. Acetoacetate + Fumarate <=> 4-Fumarylacetoacetate + H2O (R01364, EC 3.7.1.2). Catalysed by fumarylacetoacetase: FAH (116819851).

[Tetrahydrobiopterin biosynthesis, GTP => BH4 (module M00842, complete in this genome)]
Step 1: GTP <=> Formamidopyrimidine nucleoside triphosphate. GTP + H2O <=> Formamidopyrimidine nucleoside triphosphate (R00428, EC 3.5.4.16). Catalysed by GTP cyclohydrolase IA: GCH1 (116819029), 116825568.
Step 2: Formamidopyrimidine nucleoside triphosphate <=> 2,5-Diaminopyrimidine nucleoside triphosphate. Formamidopyrimidine nucleoside triphosphate + H2O <=> 2,5-Diaminopyrimidine nucleoside triphosphate + Formate (R05046, EC 3.5.4.16). Catalysed by GTP cyclohydrolase IA: GCH1, 116825568.
Step 3: 2,5-Diaminopyrimidine nucleoside triphosphate <=> 2,5-Diamino-6-(5'-triphosphoryl-3',4'-trihydroxy-2'-oxopentyl)-amino-4-oxopyrimidine (R05048, EC 3.5.4.16). Catalysed by GTP cyclohydrolase IA: GCH1, 116825568.
Step 4: 2,5-Diamino-6-(5'-triphosphoryl-3',4'-trihydroxy-2'-oxopentyl)-amino-4-oxopyrimidine <=> 7,8-Dihydroneopterin 3'-triphosphate. 7,8-Dihydroneopterin 3'-triphosphate + H2O <=> 2,5-Diamino-6-(5'-triphosphoryl-3',4'-trihydroxy-2'-oxopentyl)-amino-4-oxopyrimidine (R04639, EC 3.5.4.16). Catalysed by GTP cyclohydrolase IA: GCH1, 116825568.
Step 5: 7,8-Dihydroneopterin 3'-triphosphate <=> 6-Pyruvoyltetrahydropterin. 7,8-Dihydroneopterin 3'-triphosphate <=> 6-Pyruvoyltetrahydropterin + Triphosphate (R04286, EC 4.2.3.12). Catalysed by 6-pyruvoyltetrahydropterin/6-carboxytetrahydropterin synthase: 116831007.
Step 6: 6-Pyruvoyltetrahydropterin <=> Tetrahydrobiopterin. Tetrahydrobiopterin + 2 NADP+ <=> 6-Pyruvoyltetrahydropterin + 2 NADPH + 2 H+ (R08208, EC 1.1.1.153). Catalysed by sepiapterin reductase: SPR (116837814).

[Pyrimidine deoxyribonucleotide biosynthesis, UDP => dTTP (module M00938, complete in this genome)]
Step 1: UDP <=> dUDP. Reaction R02018 (RRM1, RRM2B, RRM2), as in step 7 of module M00053.
Step 2: dUDP <=> dUTP. Reaction R02331 (NME3, 116827539, NME7, NME4, NME6, AK9), as in step 8 of module M00053.
Step 3: dUTP <=> dUMP. dUTP + H2O <=> dUMP + Diphosphate (R02100, EC 3.6.1.23). Catalysed by dUTP diphosphatase: DUT (116814928).
Step 4: dUMP <=> dTMP. dUMP + 5,10-Methylenetetrahydrofolate <=> Dihydrofolate + dTMP (R02101, EC 2.1.1.45). Catalysed by thymidylate synthase: TYMS (116831986).
Step 5: dTMP <=> dTDP. ATP + dTMP <=> ADP + dTDP (R02094, EC 2.7.4.9). Catalysed by dTMP kinase: DTYMK (116834097).
Step 6: dTDP <=> dTTP. ATP + dTDP <=> ADP + dTTP (R02093, EC 2.7.4.6). Catalysed by nucleoside-diphosphate kinase: NME3, 116827539, NME7, NME4, NME6; adenylate/nucleoside-diphosphate kinase: AK9.

[C19-Steroid hormone biosynthesis, pregnenolone => testosterone => dihydrotestosterone (module M00976, complete in this genome)]
Step 1: Pregnenolone <=> 17alpha-Hydroxypregnenolone. Reaction R03783 (CYP17A1), as in step 1 of module M00977.
Step 2: 17alpha-Hydroxypregnenolone <=> Dehydroepiandrosterone. Reaction R08517 (CYP17A1), as in step 2 of module M00110.
Step 3: Dehydroepiandrosterone <=> Androstenedione. Reaction R01837 (116817817), as in step 3 of module M00110.
Step 4: Androstenedione <=> Testosterone. Testosterone + NAD+ <=> Androstenedione + NADH + H+ (R01836, EC 1.1.1.239, 1.1.1.51). Catalysed by aldo-keto reductase family 1 member C3: 116815619; 17beta-estradiol 17-dehydrogenase / 3alpha(17beta)-hydroxysteroid dehydrogenase (NAD+): HSD17B2 (116816710); 17beta-estradiol 17-dehydrogenase / all-trans-retinol dehydrogenase (NAD+) / 3alpha(17beta)-hydroxysteroid dehydrogenase (NAD+): HSD17B6; 17beta-estradiol 17-dehydrogenase / 3alpha(17beta)-hydroxysteroid dehydrogenase (NAD+) / 3-oxoacyl-[acyl-carrier protein] reductase alpha subunit: HSD17B8 (116829514). Alternatively: Testosterone + NADP+ <=> Androstenedione + NADPH + H+ (R01838, EC 1.1.1.51, 1.1.1.64). Catalysed by aldo-keto reductase family 1 member C3: 116815619; testosterone 17beta-dehydrogenase (NADP+): HSD17B3.
Step 5: Testosterone <=> Dihydrotestosterone. Dihydrotestosterone + NADP+ <=> Testosterone + NADPH + H+ (R02497, EC 1.3.1.22). Catalysed by 3-oxo-5-alpha-steroid 4-dehydrogenase 1: SRD5A1; 3-oxo-5-alpha-steroid 4-dehydrogenase 2: SRD5A2 (116837012); 3-oxo-5-alpha-steroid 4-dehydrogenase 3 / polyprenol reductase: SRD5A3 (116826032).

[C21-Steroid hormone biosynthesis, progesterone => cortisol/cortisone (module M00109, complete in this genome)]
Step 1: Progesterone <=> 17alpha-Hydroxyprogesterone. Progesterone + [Reduced NADPH---hemoprotein reductase] + Oxygen <=> 17alpha-Hydroxyprogesterone + [Oxidized NADPH---hemoprotein reductase] + H2O (R02211, EC 1.14.14.19). Catalysed by steroid 17alpha-monooxygenase / 17alpha-hydroxyprogesterone deacetylase: CYP17A1.
Step 2: 17alpha-Hydroxyprogesterone <=> 11-Deoxycortisol. 17alpha-Hydroxyprogesterone + [Reduced NADPH---hemoprotein reductase] + Oxygen <=> 11-Deoxycortisol + [Oxidized NADPH---hemoprotein reductase] + H2O (R03326, EC 1.14.14.16). Catalysed by steroid 21-monooxygenase: 116839812.
Step 3: 11-Deoxycortisol <=> Cortisol. 11-Deoxycortisol + 2 Reduced ferredoxin + Oxygen + 2 H+ <=> Cortisol + 2 Oxidized ferredoxin + H2O (R02843, EC 1.14.15.4). Catalysed by steroid 11beta-monooxygenase: 116833743.
Step 4: Cortisol <=> Cortisone. Cortisol + NAD+ <=> Cortisone + NADH + H+ (R02834, EC 1.1.1.-). Catalysed by corticosteroid 11-beta-dehydrogenase isozyme 2: HSD11B2 (116829588). Alternatively: Cortisol + NADP+ <=> Cortisone + NADPH + H+ (R02836, EC 1.1.1.146). Catalysed by corticosteroid 11-beta-dehydrogenase isozyme 1: HSD11B1L (116823700), 116829054, 116832983, HSD11B1 (116832984).

[Urea cycle (module M00029, complete in this genome)]
Step 1: Ammonia <=> Carbamoyl phosphate. 2 ATP + Ammonia + CO2 + H2O <=> 2 ADP + Orthophosphate + Carbamoyl phosphate (R00149, EC 6.3.4.16). Catalysed by carbamoyl-phosphate synthase (ammonia): CPS1 (116816082).
Step 2: Carbamoyl phosphate + L-Ornithine <=> L-Citrulline. Carbamoyl phosphate + L-Ornithine <=> Orthophosphate + L-Citrulline (R01398, EC 2.1.3.3). Catalysed by ornithine carbamoyltransferase: OTC (116825694).
Step 3: L-Citrulline + L-Aspartate <=> N-(L-Arginino)succinate. ATP + L-Citrulline + L-Aspartate <=> AMP + Diphosphate + N-(L-Arginino)succinate (R01954, EC 6.3.4.5). Catalysed by argininosuccinate synthase: ASS1 (116835134).
Step 4: N-(L-Arginino)succinate <=> L-Arginine + Fumarate. N-(L-Arginino)succinate <=> Fumarate + L-Arginine (R01086, EC 4.3.2.1). Catalysed by argininosuccinate lyase: ASL (116821333).
Step 5: L-Arginine <=> L-Ornithine + Urea. L-Arginine + H2O <=> L-Ornithine + Urea (R00551, EC 3.5.3.1). Catalysed by arginase: ARG2 (116821489), ARG1 (116836821).

[Guanine ribonucleotide biosynthesis, IMP => GDP,GTP (module M00050, complete in this genome)]
Step 1: IMP <=> Xanthosine 5'-phosphate. IMP + NAD+ + H2O <=> Xanthosine 5'-phosphate + NADH + H+ (R01130, EC 1.1.1.205). Catalysed by IMP dehydrogenase: IMPDH2 (116825634), IMPDH1 (116826786).
Step 2: Xanthosine 5'-phosphate <=> GMP. ATP + Xanthosine 5'-phosphate + Ammonia <=> AMP + Diphosphate + GMP (R01230, EC 6.3.5.2). Catalysed by GMP synthase (glutamine-hydrolysing): GMPS (116828881). Alternatively: ATP + Xanthosine 5'-phosphate + L-Glutamine + H2O <=> AMP + Diphosphate + GMP + L-Glutamate (R01231, EC 6.3.5.2). Catalysed by GMP synthase (glutamine-hydrolysing): GMPS.
Step 3: GMP <=> GDP. ATP + GMP <=> ADP + GDP (R00332, EC 2.7.4.8). Catalysed by guanylate kinase: GUK1 (116838329).
Step 4: GDP <=> GTP. ATP + GDP <=> ADP + GTP (R00330, EC 2.7.4.6). Catalysed by nucleoside-diphosphate kinase: NME3, 116827539, NME7, NME4, NME6; adenylate/nucleoside-diphosphate kinase: AK9.

[Pyrimidine ribonucleotide biosynthesis, UMP => UDP/UTP,CDP/CTP (module M00052, complete in this genome)]
Step 1: UMP <=> UDP. ATP + UMP <=> ADP + UDP (R00158, EC 2.7.4.14). Catalysed by UMP-CMP kinase: CMPK1 (116839239); UMP-CMP kinase 2, mitochondrial: CMPK2 (116817585).
Step 2: UDP <=> UTP. ATP + UDP <=> ADP + UTP (R00156, EC 2.7.4.6). Catalysed by nucleoside-diphosphate kinase: NME3, 116827539, NME7, NME4, NME6; adenylate/nucleoside-diphosphate kinase: AK9.
Step 3: UTP <=> CTP. ATP + UTP + Ammonia <=> ADP + Orthophosphate + CTP (R00571, EC 6.3.4.2). Catalysed by CTP synthase: CTPS1 (116815576), CTPS2 (116821255). Alternatively: ATP + UTP + L-Glutamine + H2O <=> ADP + Orthophosphate + CTP + L-Glutamate (R00573, EC 6.3.4.2). Catalysed by CTP synthase: CTPS1, CTPS2.
Step 4: CTP <=> CDP. ATP + CDP <=> ADP + CTP (R00570, EC 2.7.4.6). Catalysed by nucleoside-diphosphate kinase: NME3, 116827539, NME7, NME4, NME6; adenylate/nucleoside-diphosphate kinase: AK9.

[C1-unit interconversion, eukaryotes (module M00141, complete in this genome)]
Step 1: Tetrahydrofolate <=> 5,10-Methylenetetrahydrofolate. 5,10-Methylenetetrahydrofolate + Glycine + H2O <=> Tetrahydrofolate + L-Serine (R00945, EC 2.1.2.1). Catalysed by glycine hydroxymethyltransferase: SHMT1 (116814784), SHMT2 (116827710).
Step 2: 5,10-Methylenetetrahydrofolate <=> 5,10-Methenyltetrahydrofolate. 5,10-Methylenetetrahydrofolate + NADP+ <=> 5,10-Methenyltetrahydrofolate + NADPH (R01220, EC 1.5.1.5). Catalysed by methylenetetrahydrofolate dehydrogenase (NADP+) / methenyltetrahydrofolate cyclohydrolase / formyltetrahydrofolate synthetase: MTHFD1 (116821306). Alternatively: 5,10-Methylenetetrahydrofolate + NAD+ <=> 5,10-Methenyltetrahydrofolate + NADH (R01218, EC 1.5.1.15). Catalysed by methylenetetrahydrofolate dehydrogenase(NAD+) / 5,10-methenyltetrahydrofolate cyclohydrolase: MTHFD2L (116814584), MTHFD2 (116821198).
Step 3: 5,10-Methenyltetrahydrofolate <=> 10-Formyltetrahydrofolate. 5,10-Methenyltetrahydrofolate + H2O <=> 10-Formyltetrahydrofolate + H+ (R01655, EC 3.5.4.9). Catalysed by methylenetetrahydrofolate dehydrogenase (NADP+) / methenyltetrahydrofolate cyclohydrolase / formyltetrahydrofolate synthetase: MTHFD1; methylenetetrahydrofolate dehydrogenase(NAD+) / 5,10-methenyltetrahydrofolate cyclohydrolase: MTHFD2L, MTHFD2.
Step 4: 10-Formyltetrahydrofolate <=> Tetrahydrofolate. Tetrahydrofolate + Formate + ATP <=> ADP + Orthophosphate + 10-Formyltetrahydrofolate (R00943, EC 6.3.4.3). Catalysed by methylenetetrahydrofolate dehydrogenase (NADP+) / methenyltetrahydrofolate cyclohydrolase / formyltetrahydrofolate synthetase: MTHFD1; monofunctional C1-tetrahydrofolate synthase, mitochondrial: MTHFD1L (116825987).

[Catecholamine biosynthesis, tyrosine => dopamine => noradrenaline => adrenaline (module M00042, complete in this genome)]
Step 1: L-Tyrosine <=> 3,4-Dihydroxy-L-phenylalanine. L-Tyrosine + Oxygen <=> 3,4-Dihydroxy-L-phenylalanine + H2O (R00731, EC 1.14.18.1). Catalysed by tyrosinase: TYR (116818084). Alternatively: Tetrahydrobiopterin + L-Tyrosine + Oxygen <=> 3,4-Dihydroxy-L-phenylalanine + Dihydrobiopterin + H2O (R01815, EC 1.14.16.2). Catalysed by tyrosine 3-monooxygenase: TH (116819344), 116819879.
Step 2: 3,4-Dihydroxy-L-phenylalanine <=> Dopamine. 3,4-Dihydroxy-L-phenylalanine <=> Dopamine + CO2 (R02080, EC 4.1.1.28). Catalysed by aromatic-L-amino-acid/L-tryptophan decarboxylase: DDC (116836610).
Step 3: Dopamine <=> L-Noradrenaline. Dopamine + 2 Ascorbate + Oxygen <=> L-Noradrenaline + 2 Monodehydroascorbate + H2O (R02535, EC 1.14.17.1). Catalysed by dopamine beta-monooxygenase: DBH (116817450).
Step 4: L-Noradrenaline <=> L-Adrenaline. S-Adenosyl-L-methionine + L-Noradrenaline <=> S-Adenosyl-L-homocysteine + L-Adrenaline (R02533, EC 2.1.1.28). Catalysed by phenylethanolamine N-methyltransferase: PNMT (116831383).

[Sphingosine biosynthesis (module M00099, complete in this genome)]
Step 1: Palmitoyl-CoA <=> 3-Dehydrosphinganine. Palmitoyl-CoA + L-Serine <=> 3-Dehydrosphinganine + CoA + CO2 (R01281, EC 2.3.1.50). Catalysed by serine palmitoyltransferase: SPTLC1 (116828376), SPTLC3 (116830400), SPTLC2 (116837477).
Step 2: 3-Dehydrosphinganine <=> Sphinganine. Sphinganine + NADP+ <=> 3-Dehydrosphinganine + NADPH + H+ (R02978, EC 1.1.1.102). Catalysed by 3-dehydrosphinganine reductase: KDSR (116832014).
Step 3: Sphinganine <=> Dihydroceramide. Acyl-CoA + Sphinganine <=> CoA + Dihydroceramide (R06517, EC 2.3.1.291, 2.3.1.297, 2.3.1.298, 2.3.1.299). Catalysed by sphingoid base N-stearoyltransferase: CERS1 (116826209); sphingoid base N-palmitoyltransferase: CERS6 (116819314), CERS5 (116825906); very-long-chain ceramide synthase: CERS2 (116817631), 116822588, 116825777; very-long-chain ceramide synthase / ultra-long-chain ceramide synthase: CERS3 (116816623).
Step 4: Dihydroceramide <=> N-Acylsphingosine. Dihydroceramide + 2 Ferrocytochrome b5 + Oxygen + 2 H+ <=> N-Acylsphingosine + 2 Ferricytochrome b5 + 2 H2O (R06519, EC 1.14.19.17). Catalysed by sphingolipid 4-desaturase/C4-monooxygenase: DEGS2 (116815279), 116822368, DEGS1 (116825592).
Step 5: N-Acylsphingosine <=> Sphingosine. N-Acylsphingosine + H2O <=> Fatty acid + Sphingosine (R01494, EC 3.5.1.23). Catalysed by alkaline ceramidase: ACER2 (116835065), ACER1 (116839820); acid ceramidase: ASAH1 (116835381); neutral ceramidase: 116817807.

[N-glycan precursor trimming (module M00073, complete in this genome)]
Step 1: (Glc)3 (GlcNAc)2 (Man)9 (Asn)1 <=> (Glc)2 (GlcNAc)2 (Man)9 (Asn)1. H2O + G00009 <=> beta-D-Glucose + G00171 (R05979, EC 3.2.1.106). Catalysed by mannosyl-oligosaccharide glucosidase: MOGS (116829266).
Step 2: (Glc)2 (GlcNAc)2 (Man)9 (Asn)1 <=> (Glc)1 (GlcNAc)2 (Man)9 (Asn)1. H2O + G00171 <=> D-Glucose + G00010 (R05980, EC 3.2.1.207). Catalysed by mannosyl-oligosaccharide alpha-1,3-glucosidase: GANAB (116835881).
Step 3: (Glc)1 (GlcNAc)2 (Man)9 (Asn)1 <=> (GlcNAc)2 (Man)9 (Asn)1. H2O + G00010 <=> D-Glucose + G00011 (R05981, EC 3.2.1.207). Catalysed by mannosyl-oligosaccharide alpha-1,3-glucosidase: GANAB.
